Pathway: Lysine biosynthesis - Capnocytophaga sp. H2931
KEGG pathway capq00300
Organism: Capnocytophaga sp. H2931 (Prokaryotes > Bacteria > Bacteroidota > Capnocytophaga)
Projected from a reference pathway through KEGG orthologs, so not all of it need apply to this organism.
Class: Metabolism > Amino acid metabolism

Lysine biosynthesis, succinyl-DAP pathway, aspartate => lysine (module M00016, partly present):
1) L-Aspartate => 4-Phospho-L-aspartate. ATP + L-Aspartate <=> ADP + 4-Phospho-L-aspartate (R00480, EC 2.7.2.4). Catalysed by aspartate kinase: CGC52_06500; bifunctional aspartokinase / homoserine dehydrogenase 1: CGC52_03655.
2) 4-Phospho-L-aspartate => L-Aspartate 4-semialdehyde. L-Aspartate 4-semialdehyde + Orthophosphate + NADP+ <=> 4-Phospho-L-aspartate + NADPH + H+ (R02291, EC 1.2.1.11). Catalysed by aspartate-semialdehyde dehydrogenase: CGC52_04770.
3) L-Aspartate 4-semialdehyde => (2S,4S)-4-Hydroxy-2,3,4,5-tetrahydrodipicolinate. L-Aspartate 4-semialdehyde + Pyruvate <=> (2S,4S)-4-Hydroxy-2,3,4,5-tetrahydrodipicolinate + H2O (R10147, EC 4.3.3.7). Catalysed by 4-hydroxy-tetrahydrodipicolinate synthase: CGC52_02190.
4) (2S,4S)-4-Hydroxy-2,3,4,5-tetrahydrodipicolinate => 2,3,4,5-Tetrahydrodipicolinate. 2,3,4,5-Tetrahydrodipicolinate + NAD+ + H2O <=> (2S,4S)-4-Hydroxy-2,3,4,5-tetrahydrodipicolinate + NADH + H+ (R04198, EC 1.17.1.8). Catalysed by 4-hydroxy-tetrahydrodipicolinate reductase: dapB (CGC52_10470). Alternatively: 2,3,4,5-Tetrahydrodipicolinate + NADP+ + H2O <=> (2S,4S)-4-Hydroxy-2,3,4,5-tetrahydrodipicolinate + NADPH + H+ (R04199, EC 1.17.1.8). Catalysed by 4-hydroxy-tetrahydrodipicolinate reductase: dapB.
5) 2,3,4,5-Tetrahydrodipicolinate => N-Succinyl-2-L-amino-6-oxoheptanedioate. Succinyl-CoA + 2,3,4,5-Tetrahydrodipicolinate + H2O <=> CoA + N-Succinyl-2-L-amino-6-oxoheptanedioate (R04365, EC 2.3.1.117). Catalysed by 2,3,4,5-tetrahydropyridine-2,6-dicarboxylate N-succinyltransferase: CGC52_07910.
6) N-Succinyl-2-L-amino-6-oxoheptanedioate <=> N-Succinyl-LL-2,6-diaminoheptanedioate. N-Succinyl-LL-2,6-diaminoheptanedioate + 2-Oxoglutarate <=> N-Succinyl-2-L-amino-6-oxoheptanedioate + L-Glutamate (R04475, EC 2.6.1.17). Catalysed by acetylornithine/N-succinyldiaminopimelate aminotransferase: CGC52_08945.
7) N-Succinyl-LL-2,6-diaminoheptanedioate => LL-2,6-Diaminoheptanedioate. Reaction R02734. No gene is listed for this step.
8) LL-2,6-Diaminoheptanedioate <=> meso-2,6-Diaminoheptanedioate (R02735, EC 5.1.1.7). Catalysed by diaminopimelate epimerase: CGC52_09110.
9) meso-2,6-Diaminoheptanedioate => L-Lysine. meso-2,6-Diaminoheptanedioate <=> L-Lysine + CO2 (R00451, EC 4.1.1.20). Catalysed by diaminopimelate decarboxylase: lysA (CGC52_01505).

Further reactions:
* meso-2,6-Diaminoheptanedioate => UDP-N-acetylmuramoyl-L-alanyl-gamma-D-glutamyl-meso-2,6-diaminopimelate. ATP + UDP-N-acetylmuramoyl-L-alanyl-D-glutamate + meso-2,6-Diaminoheptanedioate <=> ADP + Orthophosphate + UDP-N-acetylmuramoyl-L-alanyl-gamma-D-glutamyl-meso-2,6-diaminopimelate (R02788, EC 6.3.2.13). Catalysed by UDP-N-acetylmuramoyl-L-alanyl-D-glutamate--2,6-diaminopimelate ligase: CGC52_05880.
* UDP-N-acetylmuramoyl-L-alanyl-gamma-D-glutamyl-meso-2,6-diaminopimelate => UDP-N-acetylmuramoyl-L-alanyl-D-glutamyl-6-carboxy-L-lysyl-D-alanyl-D-alanine. ATP + UDP-N-acetylmuramoyl-L-alanyl-gamma-D-glutamyl-meso-2,6-diaminopimelate + D-Alanyl-D-alanine <=> ADP + Orthophosphate + UDP-N-acetylmuramoyl-L-alanyl-D-glutamyl-6-carboxy-L-lysyl-D-alanyl-D-alanine (R04617, EC 6.3.2.10). Catalysed by UDP-N-acetylmuramoyl-tripeptide--D-alanyl-D-alanine ligase: CGC52_04110.
* L-Homoserine <=> L-Aspartate 4-semialdehyde. L-Homoserine + NAD+ <=> L-Aspartate 4-semialdehyde + NADH + H+ (R01773, EC 1.1.1.3). Catalysed by bifunctional aspartokinase / homoserine dehydrogenase 1: CGC52_03655.
* L-Homoserine <=> L-Aspartate 4-semialdehyde. L-Homoserine + NADP+ <=> L-Aspartate 4-semialdehyde + NADPH + H+ (R01775, EC 1.1.1.3). Catalysed by bifunctional aspartokinase / homoserine dehydrogenase 1: CGC52_03655.
